One subsystem of AGORA2 Photobacterium sp SKA34, a genome-scale metabolic model of Photobacterium sp SKA34, version 2.01: 9 reactions and 11 genes.
Reactions are grouped by the subsystem they have in other AGORA2 strains.

reaction | equation | compartment | EC | gene rule | PMID
Ferrochelatase, Cytosol | Fe2+ + Protoporphyrin => 2 H+ + Protoheme | cytoplasm | - | Photobacterium_sp_SKA34__.RAST.CDS.1063 | -
Heme O synthase | Farnesyl diphosphate + H2O + Protoheme => Heme O + Diphosphate | cytoplasm | 2.5.1.- | Photobacterium_sp_SKA34__.RAST.CDS.137 or Photobacterium_sp_SKA34__.RAST.CDS.2632 | -
glutamate-1-semialdehyde aminotransferase | L-Glutamate 1-semialdehyde <=> 5-Amino-4-oxopentanoate | cytoplasm | 5.4.3.8 | Photobacterium_sp_SKA34__.RAST.CDS.1370 | -
Porphobilinogen Synthase | 2 5-Amino-4-oxopentanoate => 2 H2O + H+ + Porphobilinogen | cytoplasm | 4.2.1.24 | Photobacterium_sp_SKA34__.RAST.CDS.2847 or Photobacterium_sp_SKA34__.RAST.CDS.2835 or Photobacterium_sp_SKA34__.RAST.CDS.4577 | -
Hydroxymethylbilane Synthase | H2O + 4 Porphobilinogen => Hydroxymethylbilane + 4 Ammonium | cytoplasm | 2.5.1.61, 4.3.1.8 | Photobacterium_sp_SKA34__.RAST.CDS.4586 | -
Uroporphyrinogen-Iii Synthase | Hydroxymethylbilane => H2O + Uroporphyrinogen III | cytoplasm | 4.2.1.75 | Photobacterium_sp_SKA34__.RAST.CDS.4585 | -
Uroporphyrinogen Decarboxylase (Uroporphyrinogen Iii) | 4 H+ + Uroporphyrinogen III => 4 CO2 + Coproporphyrinogen III | cytoplasm | 4.1.1.37 | Photobacterium_sp_SKA34__.RAST.CDS.61 | -
Coproporphyrinogen Oxidase (O2 Required) | Coproporphyrinogen III + 2 H+ + O2 => 2 CO2 + 2 H2O + Protoporphyrinogen IX | cytoplasm | 1.3.3.3 | Photobacterium_sp_SKA34__.RAST.CDS.348 | -
uroporphyrinogen decarboxylase (uroporphyrinogen I) | UroporphyrinogenI + 4 H+ => 4 CO2 + Coproporphyrinogen I | cytoplasm | 4.1.1.37 | Photobacterium_sp_SKA34__.RAST.CDS.61 | -

Subsystem: Heme synthesis